Energy Metabolism in an organism or community that the file does not name
Subsystem of GCF_017751225.1 (allons42/eBiota), a genome-scale metabolic model of an organism or community that the file does not name. It holds 10 reactions and 9 genes.
The model file names no subsystems; reactions are grouped by the subsystem or pathway that their identifiers have in BiGG, VMH, KEGG or MetaCyc, so a group may be only a fragment of its pathway.

- FADH2 + Menaquinone 8 → FAD + Menaquinol 8 in the cytosol. Menaquinone:FAD oxidoreductase, encoded by WP_012671412.1 or (WP_012671412.1 and WP_012671413.1).
- 2 Fe3+ [extracellular space] + Ubiquinol [cytosol] → 2 Fe2+ [extracellular space] + 2 H+ [extracellular space] + Ubiquinone [cytosol]. Quinon:iron(III) oxidoreductase, no gene assigned.
- 2 Flavodoxin reduced + H+ + NADH + 2 NADP+ ⇌ 2 Flavodoxin semi oxidized + NAD+ + 2 NADPH in the cytosol. Flavodoxin : nadp reductase, encoded by WP_047108290.1 and WP_047113603.1.
- 3 H+ [cytosol] + NADH [cytosol] + Ubiquinone [cytosol] → NAD+ [cytosol] + 2 H+ [extracellular space] + Ubiquinol [cytosol]. NADH dehydrogenase, encoded by WP_012671982.1 or WP_012671983.1 or WP_012671984.1.
- H+ + NADH + 2 NADP+ + Ferredoxin (reduced form 4:2) → NAD+ + 2 NADPH + Ferredoxin (oxidized form 4:2) in the cytosol. Ferredoxin : nadp reductase, encoded by WP_047108290.1 and WP_047113603.1.
- 2 H2 + NADP+ + Ferredoxin (oxidized form 4:2) ⇌ 3 H+ + NADPH + Ferredoxin (reduced form 4:2) in the cytosol. Ferredoxin NADPH linked hydrogenase, encoded by WP_012671982.1 and WP_012671983.1 and WP_012671984.1.
- 3 H+ + NADH + Ferredoxin (reduced form 4:2) → 2 H2 + NAD+ + Ferredoxin (oxidized form 4:2) in the cytosol. Ferredoxin NADH linked hydrogenase, encoded by WP_012671982.1 and WP_012671983.1 and WP_012671984.1.
- FADH2 + 2 NAD+ + Ferredoxin (reduced form 4:2) ⇌ FAD + 2 NADH + Ferredoxin (oxidized form 4:2) in the cytosol. NAD:FAD oxidoreductase, encoded by WP_012671412.1 or (WP_012671412.1 and WP_012671413.1).
- NADH + 2 Rubredoxin oxidized → H+ + NAD+ + 2 Rubredoxin reduced in the cytosol. Rubredoxin oxidoreductase, encoded by WP_047116387.1.
- 4 H+ + O2 + 4 Rubredoxin reduced → 2 H2O + 4 Rubredoxin oxidized in the cytosol. Rubredoxin oxygen reductase, encoded by WP_012671717.1.